One subsystem of Gut microbiome atlas model msp_0105, a genome-scale metabolic model of Ruminococcus sp. CAG:177 (metagenomic species pangenome msp_0105): 6 reactions.
The model file names no subsystems; reactions are grouped by the subsystem or pathway that their identifiers have in BiGG, VMH, KEGG or MetaCyc, so a group may be only a fragment of its pathway.

1. (S)-3-Hydroxybutanoyl-CoA:NADP+ oxidoreductase, EC 1.1.1.157
   NADPH + H+ + Acetoacetyl-CoA -> NADP + (S)-3-Hydroxybutyryl-CoA  (cytosol)

2. 2-hydroxymuconic semi-aldehyde, EC 3.7.1.9
   H2O + 2-Hydroxymuconic semialdehyde -> Formate + H+ + Oxopent-4-enoate  (cytosol)

3. 4-Carboxymuconolactone carboxy-lyase, EC 4.1.1.44
   H+ + 4-Carboxymuconolactone <-> CO2 + 3-oxoadipate-enol-lactone  (cytosol)

4. 4-Carboxymethylbut-3-en-4-olide enol-lactonohydrolase, EC 3.1.1.24
   H2O + 3-oxoadipate-enol-lactone -> H+ + 3-Oxoadipate  (cytosol)

5. 2-Hydroxy-2-hydropyrone-4,6-dicarboxylate:NAD+ 6-oxidoreductase, EC 1.2.1.45
   NAD + 2-Hydroxy-2-hydropyrone-4,6-dicarboxylate -> NADH + H+ + 2-Pyrone-4,6-dicarboxylate  (cytosol)

6. 2-Hydroxy-2-hydropyrone-4,6-dicarboxylate:NADP+ 6-oxidoreductase, EC 1.2.1.45
   NADP + 2-Hydroxy-2-hydropyrone-4,6-dicarboxylate <-> NADPH + H+ + 2-Pyrone-4,6-dicarboxylate  (cytosol)

Subsystem: Benzoate degradation